AGORA2 Staphylococcus aureus M1037: Transport, extracellular (part 2 of 2)
Organism: Staphylococcus aureus M1037
184 reactions and 147 genes.

- ATP [cytosol] + Glycylphenylalanine [extracellular space] + Water [cytosol] => ADP [cytosol] + Glycylphenylalanine [cytosol] + proton [cytosol] + hydrogenphosphate [cytosol]. Glycyl-L-phenylalanine transport via ABC system, encoded by (U5A_RS08425 or U5A_RS08405) or (U5A_RS08435 or U5A_RS08395) or (U5A_RS08400 or U5A_RS08420) or U5A_RS16040 or (U5A_RS08410 or U5A_RS08415). MetaNetX MNXR29610.
- ATP [cytosol] + Glycylproline [extracellular space] + Water [cytosol] => ADP [cytosol] + Glycylproline [cytosol] + proton [cytosol] + hydrogenphosphate [cytosol]. Glycyl-L-proline transport via ABC system, encoded by (U5A_RS08405 or U5A_RS08425) or (U5A_RS08435 or U5A_RS08395) or (U5A_RS08400 or U5A_RS08420) or U5A_RS16040 or (U5A_RS08415 or U5A_RS08410). MetaNetX MNXR27780.
- ATP [cytosol] + Glycyl-L-tyrosine [extracellular space] + Water [cytosol] => ADP [cytosol] + Glycyl-L-tyrosine [cytosol] + proton [cytosol] + hydrogenphosphate [cytosol]. Glycyl-L-tyrosine transport via ABC system, encoded by (U5A_RS08425 or U5A_RS08405) or (U5A_RS08395 or U5A_RS08435) or (U5A_RS08400 or U5A_RS08420) or U5A_RS16040 or (U5A_RS08415 or U5A_RS08410). MetaNetX MNXR29611.
- Glycine [extracellular space] + proton [extracellular space] <=> Glycine [cytosol] + proton [cytosol]. Glycine Reversible Transport via Proton Symport, encoded by 1158712.3.1569_7.peg or 1158712.3.2346_7.peg. MetaNetX MNXR100368.
- Water [extracellular space] <=> Water [cytosol]. H2O Transport via Diffusion, no gene assigned. MetaNetX MNXR98641.
- Hydrogen sulfide [extracellular space] <=> Hydrogen sulfide [cytosol]. h2s transport (diffusion), no gene assigned. MetaNetX MNXR31666.
- ATP [cytosol] + Water [cytosol] + Protoheme [extracellular space] => ADP [cytosol] + proton [cytosol] + Protoheme [cytosol] + hydrogenphosphate [cytosol]. Heme transport via ABC system (EC 3.6.3.41), encoded by (U5A_RS04380 or U5A_RS08640 or U5A_RS14640) and U5A_RS14630 and U5A_RS14635. MetaNetX MNXR76153.
- ATP [cytosol] + Water [cytosol] + Hg2+ [cytosol] => ADP [cytosol] + proton [cytosol] + Hg2+ [extracellular space] + hydrogenphosphate [cytosol]. Mercury (Hg+2) ABC transporter, encoded by U5A_RS16485. MetaNetX MNXR2956.
- L-histidine [cytosol] <=> L-histidine [extracellular space]. Transport of L-Histidine by Y+ Transporter, encoded by 1158712.3.2224_16.peg.
- proton [extracellular space] + L-isoleucine [extracellular space] <=> proton [cytosol] + L-isoleucine [cytosol]. L-isoleucine reversible transport via proton symport, encoded by U5A_RS10485 or U5A_RS04730 or U5A_RS05310. MetaNetX MNXR3095.
- L-isoleucine [extracellular space] + Sodium [extracellular space] => L-isoleucine [cytosol] + Sodium [cytosol]. Transport of L-Isoleucine  via Sodium Symport, encoded by 1158712.3.1277_27.peg or 1158712.3.252_27.peg. MetaNetX MNXR100823.
- proton [extracellular space] + Inosine [extracellular space] <=> proton [cytosol] + Inosine [cytosol]. Inosine Transport in via Proton Symport, Reversible, encoded by U5A_RS06320. MetaNetX MNXR100850.
- Lactose [extracellular space] + Phosphoenolpyruvate [cytosol] => Lactose 6-phosphate [cytosol] + Pyruvate [cytosol]. Lactose transport via PEP:Pyr PTS (EC 2.8.3.1), encoded by U5A_RS14705 or U5A_RS14710 or U5A_RS14705. MetaNetX MNXR3198.
- proton [extracellular space] + L-leucine [extracellular space] <=> proton [cytosol] + L-leucine [cytosol]. L-leucine reversible transport via proton symport, encoded by U5A_RS10485 or U5A_RS04730 or U5A_RS05310. MetaNetX MNXR3223.
- L-leucine [extracellular space] + Sodium [extracellular space] => L-leucine [cytosol] + Sodium [cytosol]. Transport of L-Leucine via Sodium Symport, encoded by 1158712.3.1277_27.peg or 1158712.3.252_27.peg. MetaNetX MNXR101056.
- proton [extracellular space] + L-lysine [cytosol] => proton [cytosol] + L-lysine [extracellular space]. L-lysine transport out via proton antiport (cytoplasm to extracellular), encoded by U5A_RS07710.
- proton [extracellular space] + L-lactate [extracellular space] <=> proton [cytosol] + L-lactate [cytosol]. L-Lactate Reversible Transport via Proton Symport, encoded by U5A_RS15550 or U5A_RS04360. MetaNetX MNXR101277.
- L-malate [extracellular space] + Sodium [extracellular space] <=> L-malate [cytosol] + Sodium [cytosol]. na1[c]/malate symporter, encoded by U5A_RS17165. MetaNetX MNXR27594.
- proton [extracellular space] + L-malate [extracellular space] <=> proton [cytosol] + L-malate [cytosol]. L-malate reversible transport via proton symport, encoded by U5A_RS17165. MetaNetX MNXR3409.
- ATP [cytosol] + Water [cytosol] + Maltohexaose [extracellular space] => ADP [cytosol] + proton [cytosol] + Maltohexaose [cytosol] + hydrogenphosphate [cytosol]. maltohexaose transport via ABC system, encoded by U5A_RS04875 or U5A_RS04880 or U5A_RS04865 or U5A_RS04870. MetaNetX MNXR55687.
- ATP [cytosol] + Water [cytosol] + maltotriose [extracellular space] => ADP [cytosol] + proton [cytosol] + maltotriose [cytosol] + hydrogenphosphate [cytosol]. Maltotriose transport via ABC system (EC 3.6.3), encoded by U5A_RS04865 and U5A_RS04875 and U5A_RS04870 and U5A_RS04880. MetaNetX MNXR55689.
- ATP [cytosol] + Water [cytosol] + Maltose [extracellular space] => ADP [cytosol] + proton [cytosol] + Maltose [cytosol] + hydrogenphosphate [cytosol]. maltose transport via ABC system (EC 3.6.3.19), encoded by U5A_RS04865 or U5A_RS04865 or (U5A_RS04875 and U5A_RS04870 and U5A_RS04880). MetaNetX MNXR3403.
- Maltose [extracellular space] + Phosphoenolpyruvate [cytosol] => Maltose 6-phosphate [cytosol] + Pyruvate [cytosol]. maltose transport via PEP:Pyr PTS, encoded by U5A_RS05000 and unknown gene and U5A_RS05000 and U5A_RS08870. MetaNetX MNXR3404.
- D-Mannose 6-phosphate [extracellular space] + 2 hydrogenphosphate [cytosol] => D-Mannose 6-phosphate [cytosol] + 2 hydrogenphosphate [extracellular space]. Mannose-6-phosphate transport via phosphate antiport, encoded by U5A_RS04905. MetaNetX MNXR3419.
- ATP [cytosol] + Water [cytosol] + D-Mannose [extracellular space] => ADP [cytosol] + proton [cytosol] + D-Mannose [cytosol] + hydrogenphosphate [cytosol]. mannose transport via ABC transporter, no gene assigned.
- D-Mannose [extracellular space] + Phosphoenolpyruvate [cytosol] => D-Mannose 6-phosphate [cytosol] + Pyruvate [cytosol]. D-mannose transport via PEP:Pyr PTS, encoded by unknown gene and U5A_RS16905 and U5A_RS08870 and U5A_RS16905 and U5A_RS16905. MetaNetX MNXR3429.
- ATP [cytosol] + Water [cytosol] + L-methionyl-L-alanine [extracellular space] => ADP [cytosol] + proton [cytosol] + L-methionyl-L-alanine [cytosol] + hydrogenphosphate [cytosol]. L-methionyl-L-alanine transport via ABC system, encoded by (U5A_RS08405 or U5A_RS08425) or (U5A_RS08395 or U5A_RS08435) or (U5A_RS08420 or U5A_RS08400) or U5A_RS16040 or (U5A_RS08410 or U5A_RS08415). MetaNetX MNXR79907.
- ATP [cytosol] + Water [cytosol] + D-Methionine [extracellular space] => ADP [cytosol] + proton [cytosol] + D-Methionine [cytosol] + hydrogenphosphate [cytosol]. D-methionine transport via ABC system, encoded by (U5A_RS05945 or U5A_RS07775) and (U5A_RS07780 or U5A_RS05950) and unknown gene. MetaNetX MNXR3489.
- ATP [cytosol] + Water [cytosol] + L-Methionine Sulfoxide [extracellular space] => ADP [cytosol] + proton [cytosol] + L-Methionine Sulfoxide [cytosol] + hydrogenphosphate [cytosol]. L-methionine S-oxide transport via ABC system, encoded by unknown gene and (U5A_RS07780 or U5A_RS05950) and (U5A_RS05945 or U5A_RS07775). MetaNetX MNXR3496.
- ATP [cytosol] + Water [cytosol] + L-methionine-R-sulfoxide [extracellular space] => ADP [cytosol] + proton [cytosol] + L-methionine-R-sulfoxide [cytosol] + hydrogenphosphate [cytosol]. L-methionine R-oxide transport via ABC system, encoded by (U5A_RS05945 or U5A_RS07775) and unknown gene and (U5A_RS07780 or U5A_RS05950). MetaNetX MNXR27805.
- ATP [cytosol] + Water [cytosol] + L-methionine [extracellular space] => ADP [cytosol] + proton [cytosol] + L-methionine [cytosol] + hydrogenphosphate [cytosol]. L-methionine transport via ABC system, encoded by 1158712.3.2587_28.peg or 1158712.3.2589_26.peg or 1158712.3.382_23.peg or 1158712.3.383_24.peg or 1158712.3.733_23.peg. MetaNetX MNXR3503.
- proton [extracellular space] + L-methionine [extracellular space] <=> proton [cytosol] + L-methionine [cytosol]. L-methionine reversible transport via proton symport, encoded by 1158712.3.2234.peg.
- Menaquinone 8 [cytosol] <=> Menaquinone 8 [extracellular space]. Menaquinone Secretion/ Uptake (Menaquinone 8), no gene assigned.
- D-Mannitol [extracellular space] + Phosphoenolpyruvate [cytosol] => D-Mannitol 1-phosphate [cytosol] + Pyruvate [cytosol]. mannitol transport via PEP:Pyr PTS, encoded by unknown gene and U5A_RS14495 and U5A_RS14495 and U5A_RS14505 and U5A_RS08870. MetaNetX MNXR38088.
- ATP [cytosol] + Water [cytosol] + Mn2+ [extracellular space] => ADP [cytosol] + proton [cytosol] + Mn2+ [cytosol] + hydrogenphosphate [cytosol]. manganese transport via ABC system (EC 3.6.3.35), encoded by U5A_RS06870 and U5A_RS06865 and unknown gene and U5A_RS06860. MetaNetX MNXR19986.
- proton [extracellular space] + Mn2+ [extracellular space] => proton [cytosol] + Mn2+ [cytosol]. manganese transport in via proton symport, encoded by U5A_RS08975. MetaNetX MNXR69476.
- Menaquinone 7 [cytosol] => Menaquinone 7 [extracellular space]. Menaquinone 7 secretion, no gene assigned.
- proton [cytosol] + Nicotinate [cytosol] <=> proton [extracellular space] + Nicotinate [extracellular space]. Nicotinic acid transport by proton symport reversible, no gene assigned.
- proton [extracellular space] + Sodium [cytosol] => proton [cytosol] + Sodium [extracellular space]. sodium transport out via proton antiport, encoded by (U5A_RS06850 or U5A_RS08505 or U5A_RS15905) or (U5A_RS15220 and (U5A_RS15905 or U5A_RS08505 or U5A_RS06850)).
- proton [cytosol] + Nicotinamide [cytosol] <=> proton [extracellular space] + Nicotinamide [extracellular space]. Nicotinamide transport by proton symport reversible, no gene assigned. MetaNetX MNXR29121.
- Ammonium [extracellular space] <=> Ammonium [cytosol]. Transport of Ammonium ion (EC 3.2.1.18), no gene assigned. MetaNetX MNXR82602.
- ATP [cytosol] + Water [cytosol] + nickel [extracellular space] => ADP [cytosol] + proton [cytosol] + nickel [cytosol] + hydrogenphosphate [cytosol]. nickel transport via ABC system (EC 3.6.3.24), encoded by U5A_RS17180. MetaNetX MNXR19978.
- proton [extracellular space] + Nitrate [extracellular space] => proton [cytosol] + Nitrate [cytosol]. nitrate transport in via proton symport, encoded by U5A_RS15650. MetaNetX MNXR3846.
- Nitrite [cytosol] + Nitrate [extracellular space] => Nitrite [extracellular space] + Nitrate [cytosol]. nitrate transport in via nitrite antiport, encoded by 1158712.3.2296_15.peg.
- O2 [extracellular space] => O2 [cytosol]. O2 transport in via diffusion, no gene assigned.
- ATP [cytosol] + Water [cytosol] + Lead [cytosol] => ADP [cytosol] + proton [cytosol] + Lead [extracellular space] + hydrogenphosphate [cytosol]. Lead (Pb+2) ABC transporter, encoded by U5A_RS16485. MetaNetX MNXR94339.
- Pimelate [extracellular space] <=> Pimelate [cytosol]. pimelate transport via diffusion, reversible, no gene assigned.
- ATP [cytosol] + Water [cytosol] + hydrogenphosphate [extracellular space] => ADP [cytosol] + proton [cytosol] + 2 hydrogenphosphate [cytosol]. phosphate transport via ABC system (EC 3.6.3.27), encoded by U5A_RS10390 and U5A_RS10385 and U5A_RS10380 and U5A_RS10375. MetaNetX MNXR4293.
- proton [extracellular space] + hydrogenphosphate [extracellular space] => proton [cytosol] + hydrogenphosphate [cytosol]. PIt6b irreversible, encoded by U5A_RS07025.
- 3 Sodium [extracellular space] + hydrogenphosphate [extracellular space] => 3 Sodium [cytosol] + hydrogenphosphate [cytosol]. PIt7ir, encoded by U5A_RS04335.
- Sodium [extracellular space] + (R)-Pantothenate [extracellular space] => Sodium [cytosol] + (R)-Pantothenate [cytosol]. Pantothenate sodium symporter, encoded by 1158712.3.1831_1.peg. MetaNetX MNXR103054.
- proton [cytosol] + Diphosphate [cytosol] => proton [extracellular space] + Diphosphate [extracellular space]. Diphosphate export via proton symport, encoded by U5A_RS07025. MetaNetX MNXR29077.
- L-proline [extracellular space] <=> L-proline [cytosol]. Transport of Proline via Pat4, encoded by U5A_RS06580. MetaNetX MNXR4457.
- proton [extracellular space] + L-proline [extracellular space] => proton [cytosol] + L-proline [cytosol]. L proline transport in via proton symport, encoded by U5A_RS06580.
- Sodium [extracellular space] + L-proline [extracellular space] => Sodium [cytosol] + L-proline [cytosol]. Na+/Proline-L Symporter, encoded by U5A_RS13385. MetaNetX MNXR103197.
- ATP [cytosol] + Water [cytosol] + Putrescine [extracellular space] => ADP [cytosol] + proton [cytosol] + hydrogenphosphate [cytosol] + Putrescine [cytosol]. Putrescine-ABC transport (EC 3.6.3.31), encoded by unknown genes and U5A_RS08960 and unknown gene and U5A_RS08955 and U5A_RS08945 and U5A_RS08950. MetaNetX MNXR29076.
- proton [extracellular space] + Riboflavin [extracellular space] <=> proton [cytosol] + Riboflavin [cytosol]. riboflavin transport in via proton symport reversible, encoded by U5A_RS10850. MetaNetX MNXR4624.
- Phosphoenolpyruvate [cytosol] + Salicin [extracellular space] => Pyruvate [cytosol] + Salicin 6-phosphate [cytosol]. salicin transport via PEP:Pyr PTS, encoded by unknown genes and U5A_RS08870 and unknown gene. MetaNetX MNXR55898.
- Phosphoenolpyruvate [cytosol] + D-glucitol [extracellular space] => Pyruvate [cytosol] + D-Sorbitol 6-phosphate [cytosol]. D sorbitol transport via PEPPyr PTS, encoded by unknown gene and U5A_RS08870 and unknown genes. MetaNetX MNXR4785.
- proton [extracellular space] + L-serine [extracellular space] <=> proton [cytosol] + L-serine [cytosol]. L-serine reversible transport via proton symport, encoded by U5A_RS11895 or U5A_RS15900. MetaNetX MNXR104352.
- ATP [cytosol] + Water [cytosol] + Siroheme [extracellular space] => ADP [cytosol] + proton [cytosol] + hydrogenphosphate [cytosol] + Siroheme [cytosol]. Siroheme transport via ABC system, no gene assigned.
- proton [extracellular space] + sulfate [extracellular space] <=> proton [cytosol] + sulfate [cytosol]. sulfate transport in via proton symport, no gene assigned. MetaNetX MNXR4870.
- ATP [cytosol] + Water [cytosol] + Spermidine [extracellular space] => ADP [cytosol] + proton [cytosol] + hydrogenphosphate [cytosol] + Spermidine [cytosol]. spermidine transport via ABC system (EC 3.6.3.31), encoded by U5A_RS08960 and unknown genes and U5A_RS08945 and U5A_RS08950 and U5A_RS08955 and unknown gene. MetaNetX MNXR29075.
- proton [extracellular space] + Succinate [extracellular space] <=> proton [cytosol] + Succinate [cytosol]. succinate transport via proton symport, no gene assigned. MetaNetX MNXR4949.
- Phosphoenolpyruvate [cytosol] + Sucrose [extracellular space] => Pyruvate [cytosol] + Sucrose 6-phosphate [cytosol]. sucrose transport via PEP:Pyr PTS (EC 2.7.1.69), encoded by U5A_RS15605 and U5A_RS08870 and unknown gene and U5A_RS15605. MetaNetX MNXR4963.
- proton [extracellular space] + Thymidine [extracellular space] <=> proton [cytosol] + Thymidine [cytosol]. Thymidine Transport in via Proton Symport Reversible, encoded by U5A_RS06320. MetaNetX MNXR5042.
- Sodium [extracellular space] + Thymidine [extracellular space] => Sodium [cytosol] + Thymidine [cytosol]. Thymidine Transport in via Sodium Symport, encoded by U5A_RS05345. MetaNetX MNXR104819.
- ATP [cytosol] + Water [cytosol] + Thiamin [extracellular space] => ADP [cytosol] + proton [cytosol] + hydrogenphosphate [cytosol] + Thiamin [cytosol]. thiamine transport via ABC system, no gene assigned. MetaNetX MNXR5051.
- proton [cytosol] + Thiamin [extracellular space] <=> proton [extracellular space] + Thiamin [cytosol]. Thiamine Transport in via Proton Antiport, no gene assigned. MetaNetX MNXR104829.
- proton [extracellular space] + Trimethylamine N-oxide [extracellular space] <=> proton [cytosol] + Trimethylamine N-oxide [cytosol]. Trimethylamine N-oxide transport via proton symport, reversible, no gene assigned.
- proton [extracellular space] + trimethylamine [extracellular space] <=> proton [cytosol] + trimethylamine [cytosol]. Trimethylamine transport via proton symport, reversible, no gene assigned.
- Phosphoenolpyruvate [cytosol] + Trehalose [extracellular space] => Pyruvate [cytosol] + alpha,alpha-Trehalose 6-phosphate [cytosol]. trehalose transport via PEP:Pyr PTS (EC 2.7.1.69), encoded by U5A_RS08870 and U5A_RS06000 and U5A_RS06000 and unknown gene. MetaNetX MNXR5126.
- proton [extracellular space] + uracil [extracellular space] => proton [cytosol] + uracil [cytosol]. uracil transport in via proton symport, encoded by U5A_RS09445.
- Urea [extracellular space] <=> Urea [cytosol]. Urea Transport via Facilitate Diffusion, encoded by U5A_RS15155. MetaNetX MNXR105156.
- proton [extracellular space] + Uridine [extracellular space] <=> proton [cytosol] + Uridine [cytosol]. Uridine Transport in via Proton Symport Reversible, encoded by U5A_RS06320. MetaNetX MNXR5310.
- Sodium [extracellular space] + Uridine [extracellular space] => Sodium [cytosol] + Uridine [cytosol]. Uridine Transport in via Sodium Symport, encoded by U5A_RS05345. MetaNetX MNXR105167.
- proton [extracellular space] + L-valine [extracellular space] <=> proton [cytosol] + L-valine [cytosol]. L-valine reversible transport via proton symport, encoded by U5A_RS05310 or U5A_RS10485 or U5A_RS04730. MetaNetX MNXR5323.
- Sodium [extracellular space] + L-valine [extracellular space] => Sodium [cytosol] + L-valine [cytosol]. L-Valine Transport in via Sodium Symport, encoded by 1158712.3.1277_27.peg or 1158712.3.252_27.peg. MetaNetX MNXR105189.
- proton [extracellular space] + Xanthine [extracellular space] => proton [cytosol] + Xanthine [cytosol]. xanthine transport in via proton symport, encoded by 1158712.3.335.peg.
- ATP [cytosol] + Water [cytosol] + Zinc [extracellular space] => ADP [cytosol] + proton [cytosol] + hydrogenphosphate [cytosol] + Zinc [cytosol]. zinc transport via ABC system (EC 3.6.3.5), encoded by unknown gene and U5A_RS11185 and U5A_RS11190. MetaNetX MNXR5385.
- L-glutamate [extracellular space] + Sodium [extracellular space] => L-glutamate [cytosol] + Sodium [cytosol]. Major Facilitator (Mfs) Tcdb:2.A.18.6.3, encoded by U5A_RS15440.
- formaldehyde [extracellular space] <=> formaldehyde [cytosol]. Free Diffusion, no gene assigned. MetaNetX MNXR99238.
- Chloride [extracellular space] <=> Chloride [cytosol]. Major Facilitator(MFS) TCDB:2.A.1.14.6, no gene assigned. MetaNetX MNXR1218.
- Adenosylcobalamin [extracellular space] + ATP [cytosol] + Water [cytosol] => Adenosylcobalamin [cytosol] + ADP [cytosol] + proton [cytosol] + hydrogenphosphate [cytosol]. Adenosylcobalamin transport via ABC system, encoded by 1158712.3.2085_55.peg or 1158712.3.531_55.peg. MetaNetX MNXR79875.
- Adenosylcobalamin [cytosol] => Adenosylcobalamin [extracellular space]. Release of B12 by SIMPle Diffusion, no gene assigned.
- ATP [cytosol] + Cob(I)alamin [extracellular space] + Water [cytosol] => ADP [cytosol] + Cob(I)alamin [cytosol] + proton [cytosol] + hydrogenphosphate [cytosol]. Cob(1)alamin transport via ABC system (EC 3.6.3.33), no gene assigned. MetaNetX MNXR81871.
- Cob(I)alamin [cytosol] => Cob(I)alamin [extracellular space]. Cobalamin secretion, no gene assigned.
- ATP [cytosol] + Cu2+ [extracellular space] + Water [cytosol] => ADP [cytosol] + Cu2+ [cytosol] + proton [cytosol] + hydrogenphosphate [cytosol]. Copper transport via ABC system (EC 3.6.3.4), encoded by U5A_RS16485. MetaNetX MNXR19990.
- ATP [cytosol] + Cu2+ [cytosol] + Water [cytosol] => ADP [cytosol] + Cu2+ [extracellular space] + proton [cytosol] + hydrogenphosphate [cytosol]. Copper export via ATPase (EC 3.6.3, 3.6.3.4), encoded by U5A_RS16485. MetaNetX MNXR19990.
- ATP [cytosol] + Water [cytosol] + potassium [extracellular space] => ADP [cytosol] + proton [extracellular space] + potassium [cytosol] + hydrogenphosphate [cytosol]. H+/K+ Gastric/Non-Gastric P-ATPase And ABC ATPase (EC 3.6.3.10, 3.6.3.12), encoded by (U5A_RS14145 or U5A_RS04205) or (U5A_RS14150 or U5A_RS04200) or (U5A_RS14140 or U5A_RS04210). MetaNetX MNXR100657.
- potassium [extracellular space] <=> potassium [cytosol]. potassium transport via uniport reversible (facilitated diffusion), no gene assigned. MetaNetX MNXR3189.
- proton [extracellular space] + potassium [cytosol] => proton [cytosol] + potassium [extracellular space]. potassium proton antiporter irreversible, encoded by U5A_RS08890.
- potassium [cytosol] + Ammonium [extracellular space] => potassium [extracellular space] + Ammonium [cytosol]. ammonium transport out via K+ antiport, encoded by U5A_RS13955. MetaNetX MNXR83450.
- ATP [cytosol] + Water [cytosol] + magnesium [extracellular space] => ADP [cytosol] + proton [cytosol] + magnesium [cytosol] + hydrogenphosphate [cytosol]. magnesium transport via ABC system (EC 3.6.3.2), no gene assigned. MetaNetX MNXR3513.
- magnesium [cytosol] <=> magnesium [extracellular space]. magnesium transport in/out via permease (no H+), encoded by U5A_RS15600 or U5A_RS15450. MetaNetX MNXR3516.
- ATP [cytosol] + Water [cytosol] + D-ribose [cytosol] => ADP [cytosol] + proton [cytosol] + hydrogenphosphate [cytosol] + D-ribose [extracellular space]. D-ribose transport out via ABC system, encoded by unknown genes and U5A_RS05135 and unknown gene. MetaNetX MNXR69860.
- ATP [cytosol] + Water [cytosol] + D-ribose [extracellular space] => ADP [cytosol] + proton [cytosol] + hydrogenphosphate [cytosol] + D-ribose [cytosol]. D-ribose transport via ABC system (EC 3.6.3.17), encoded by unknown genes and U5A_RS05135 and unknown gene) or U5A_RS05140. MetaNetX MNXR69860.